Path2Models BMID000000140844: Lipopolysaccharide biosynthesis
Organism: Owenweeksia hongkongensis (strain DSM 17368 / JCM 12287 / NRRL B-23963)
15 reactions and 23 genes.
The model assigns no subsystems; reactions are grouped by the KEGG pathway of their KEGG reaction, so a group may be only a fragment of its pathway. Arrows are two-way because the pipeline did not curate directions.

1. D-glycero-beta-D-manno-heptose-7-phosphate aldose-ketose-isomerase, EC 5.3.1.28
   sedoheptulose 7-phosphate(2-) <-> D-glycero-beta-D-manno-heptose 7-phosphate  (intracellular)
   Genes: Oweho_0132

2. R05146, EC 2.3.1.-
   (KDO)2-(lauroyl)-lipid IVA + holo-[acyl-carrier protein] <-> a dodecanoyl-[acp] + (KDO)2-lipid IVA  (intracellular)
   Genes: Oweho_1093 or MetaCyc_GHWV_1093_MONOMER

3. CMP-3-deoxy-D-manno-oct-2-ulosonate:(KDO)-lipid IVA 3-deoxy-D-manno-oct-2-ulosonate transferase, EC 2.4.99.13
   H(+) + CMP + (KDO)2-lipid IVA <-> (KDO)-lipid IVA + CMP-3-deoxy-D-manno-octulosonate  (intracellular)
   Genes: Oweho_1673

4. CTP:3-deoxy-D-manno-octulosonate cytidylyltransferase, EC 2.7.7.38
   H(+) + diphosphate(3-) + CMP-3-deoxy-D-manno-octulosonate <-> CTP(3-) + 3-deoxy-D-manno-octulosonate  (intracellular)
   Genes: Oweho_0893 or MetaCyc_GHWV_893_MONOMER

5. 3-Deoxy-D-manno-octulosonate-8-phosphate 8-phosphohydrolase, EC 3.1.3.45
   phosphate + 3-deoxy-D-manno-octulosonate <-> 8-phosphonato-3-deoxy-D-manno-oct-2-ulosonate(3-) + H2O  (intracellular)
   Genes: Oweho_0184 or MetaCyc_GHWV_184_MONOMER or MetaCyc_GHWV_822_MONOMER

6. phosphoenolpyruvate:D-arabinose-5-phosphate C-(1-carboxyvinyl)transferase (phosphate-hydrolysing, 2-carboxy-2-oxoethyl-forming), EC 2.5.1.55, 4.1.2.16
   D-arabinose 5-phosphate + H2O + phosphoenolpyruvate <-> 8-phosphonato-3-deoxy-D-manno-oct-2-ulosonate(3-) + phosphate  (intracellular)
   Genes: Oweho_0821

7. CMP-3-deoxy-D-manno-oct-2-ulosonate:lipid IVA 3-deoxy-D-manno-oct-2-ulosonate transferase, EC 2.4.99.12
   H(+) + (KDO)-lipid IVA + CMP <-> lipid IVA(4-) + CMP-3-deoxy-D-manno-octulosonate  (intracellular)
   Genes: Oweho_1673 or MetaCyc_GHWV_1672_MONOMER

8. ATP:2,3,2',3'-tetrakis(3-hydroxytetradecanoyl)-D-glucosaminyl-beta-D-1,6-glucosaminyl-alpha-phosphate 4-O'-phosphotransferase, EC 2.7.1.130
   H(+) + lipid IVA(4-) + ADP <-> lipid A disaccharide + ATP  (intracellular)
   Genes: Oweho_3510 or MetaCyc_GHWV_3509_MONOMER

9. UDP-2,3-bis(3-hydroxytetradecanoyl)glucosamine:2,3-bis-(3-hydroxytetradecanoyl)-alpha-D-glucosaminyl-1-phosphate 2,3-bis(3-hydroxytetradecanoyl)-glucosaminyltransferase, EC 2.4.1.182
   H(+) + lipid A disaccharide + UDP <-> UDP-2,3-bis(3-hydroxytetradecanoyl)-D-glucosamine(2-) + lipid X(2-)  (intracellular)
   Genes: Oweho_1457 or MetaCyc_GHWV_1457_MONOMER

10. UDP-2,3-bis[(3R)-3-hydroxymyristoyl]-alpha-D-glucosamine 2,3-bis[(3R)-3-hydroxymyristoyl]-beta-D-glucosaminyl 1-phosphate phosphohydrolase, EC 3.6.1.54
   2 H(+) + lipid X(2-) + UMP(2-) <-> UDP-2,3-bis(3-hydroxytetradecanoyl)-D-glucosamine(2-) + H2O  (intracellular)
   Genes: Oweho_2422 or MetaCyc_GHWV_2421_MONOMER

11. (3R)-3-hydroxymyristoyl-[acyl-carrier protein]:UDP-3-O-[(3R)-3-hydroxymyristoyl]-alpha-D-glucosamine N-acetyltransferase, EC 2.3.1.191
   UDP-2,3-bis(3-hydroxytetradecanoyl)-D-glucosamine(2-) + holo-[acyl-carrier protein] <-> (3R)-3-Hydroxytetradecanoyl-[acyl-carrier protein] + UDP-3-O-[(3R)-3-hydroxytetradecanoyl]-D-glucosamine(1-)  (intracellular)
   Genes: Oweho_1836 or Oweho_1841

12. (R)-3-Hydroxytetradecanoly-[acyl-carrier-protein]:UDP-N-acetyl-glucosamine 3-O-(3-hydroxytetradecanoyl)transferase, EC 2.3.1.129
   UDP-3-O-[(3R)-3-hydroxytetradecanoyl]-N-acetyl-alpha-D-glucosamine + holo-[acyl-carrier protein] <-> (3R)-3-Hydroxytetradecanoyl-[acyl-carrier protein] + UDP-N-acetyl-alpha-D-glucosamine(2-)  (intracellular)
   Genes: Oweho_1838

13. UDP-3-O-[(3R)-3-hydroxymyristoyl]-N-acetylglucosamine amidohydrolase, EC 3.5.1.108
   H2O + UDP-3-O-[(3R)-3-hydroxytetradecanoyl]-N-acetyl-alpha-D-glucosamine <-> UDP-3-O-[(3R)-3-hydroxytetradecanoyl]-D-glucosamine(1-) + acetate  (intracellular)
   Genes: Oweho_1837 or MetaCyc_GHWV_1836_MONOMER

14. ATP:D-glycero-alpha-D-manno-heptose 7-phosphate 1-phosphotransferase, EC 2.7.1.168
   H(+) + D-glycero-alpha-D-manno-heptose 1,7-bisphosphate + ADP <-> ATP + D-glycero-alpha-D-manno-heptose 7-phosphate  (intracellular)
   Genes: Oweho_0133

15. D-glycero-alpha-D-manno-heptose 7-phosphate aldose-ketose-isomerase, EC 5.3.1.28
   sedoheptulose 7-phosphate(2-) <-> D-glycero-alpha-D-manno-heptose 7-phosphate  (intracellular)
   Genes: Oweho_0132

Genes: Oweho_0893, MetaCyc_GHWV_893_MONOMER, Oweho_0184, MetaCyc_GHWV_184_MONOMER, MetaCyc_GHWV_822_MONOMER, Oweho_3510, MetaCyc_GHWV_3509_MONOMER, Oweho_1457, MetaCyc_GHWV_1457_MONOMER, Oweho_0132, Oweho_1093, MetaCyc_GHWV_1093_MONOMER, Oweho_1673, MetaCyc_GHWV_1672_MONOMER, Oweho_2422, MetaCyc_GHWV_2421_MONOMER, Oweho_0821, Oweho_1836, Oweho_1841, Oweho_1837, MetaCyc_GHWV_1836_MONOMER, Oweho_1838, Oweho_0133